AGORA2 Streptococcus agalactiae STIR CD 24: Fatty acid oxidation
Organism: Streptococcus agalactiae STIR CD 24
11 reactions and 11 genes.

reaction | equation | compartment | EC | gene rule | PMID
ACACT2r: acetyl-CoA C-acyltransferase (butanoyl-CoA) (r) | Acetyl-CoA + Butanoyl-CoA <=> 3-Oxohexanoyl-CoA + CoA | cytosol | 2.3.1.16 | SAG0128_RS114860 or (WP_000796107.1 or SAG0128_RS114860) | -
ACACT3r: acetyl-CoA C-acyltransferase (hexanoyl-CoA) (r) | Acetyl-CoA + Hexanoyl-CoA (n-C6:0CoA) <=> 3-Oxooctanoyl-CoA + CoA | cytosol | 2.3.1.16 | SAG0128_RS114860 | -
ACACT4r: acetyl-CoA C-acyltransferase (octanoyl-CoA) (r) | Acetyl-CoA + Octanoyl-CoA (n-C8:0CoA) <=> 3-Oxodecanoyl-CoA + CoA | cytosol | 2.3.1.16 | SAG0128_RS114860 | -
ACACT5r: acetyl-CoA C-acyltransferase (decanoyl-CoA) (r) | Acetyl-CoA + Decanoyl-CoA (n-C10:0CoA) <=> 3-Oxododecanoyl-CoA + CoA | cytosol | 2.3.1.16 | SAG0128_RS114860 | -
ACACT6r: acetyl-CoA C-acyltransferase (dodecanoyl-CoA) (r) | Acetyl-CoA + Dodecanoyl-CoA (n-C12:0CoA) <=> 3-Oxotetradecanoyl-CoA + CoA | cytosol | 2.3.1.16 | SAG0128_RS114860 | -
ACACT7r: acetyl-CoA C-acyltransferase (tetradecanoyl-CoA) (r) | Acetyl-CoA + Tetradecanoyl-CoA (n-C14:0CoA) <=> 3-oxopalmitoyl-CoA(4-) + CoA | cytosol | 2.3.1.16 | SAG0128_RS114860 | -
ACOATA: Acetyl Coenzyme A Acp Transacylase | acyl carrier protein + Acetyl-CoA <=> Acetyl-ACP + CoA | cytosol | 2.3.1.38 | SAG0128_RS111875 and (SAG0128_RS111900 or SAG0128_RS116200) | -
HACLCOAOR: (3S)-3-Hydroxyacyl-CoA:NAD+ oxidoreductase | (S)-3-Hydroxyacyl-CoA + NAD+ <=> 3-Oxoacyl-CoA + H+ + NADH | cytosol | - | SAG0128_RS117745 | -
HBCOAOR: (S)-3-Hydroxybutanoyl-CoA:NADP+ oxidoreductase | 3-Hydroxybutanoyl-CoA + NADP+ <=> Acetoacetyl-CoA + 2 H+ + NADPH | cytosol | - | WP_000153116.1 or SAG0128_RS117745 | -
MCOATA: Malonyl Coenzyme A-Acp Transacylase | acyl carrier protein + Malonyl-CoA <=> CoA + Malonyl-[acyl-carrier protein] | cytosol | 2.3.1.85 | SAG0128_RS111890 or fabD [WP_001044779.1] | -
PCOAAT: Palmitoyl-CoA:retinol O-acyltransferase | O2 + Palmitoyl-CoA (n-C16:0CoA) + All-trans-Retinol => Retinyl Palmitate + CoA + H2O | cytosol | - | WP_032455489.1 or SAG0128_RS119845 | -

Genes: SAG0128_RS114860, WP_000796107.1, SAG0128_RS111875, SAG0128_RS111900, SAG0128_RS116200, SAG0128_RS117745, WP_000153116.1, SAG0128_RS111890, fabD, WP_032455489.1, SAG0128_RS119845